One subsystem of E. coli iJR904 (bioasp/meneco-pp), a genome-scale metabolic model of an organism or community that the file does not name: 7 reactions.
The model file names no subsystems; reactions are grouped by the subsystem or pathway that their identifiers have in BiGG, VMH, KEGG or MetaCyc, so a group may be only a fragment of its pathway.

reaction | equation | compartment | EC | gene rule | PMID
Isocitrate lyase | Isocitrate => Succinate + Glyoxylate | cytosol | 4.1.3.1 | - | -
Malate synthase | Acetyl-CoA + Glyoxylate + H2O => H+ + mal-L + CoA | cytosol | 2.3.3.9 | - | -
Malic enzyme (NAD) | mal-L + NAD+ => Pyruvate + CO2 + NADH | cytosol | 1.1.1.38, 1.1.1.39 | - | -
Malic enzyme (NADP) | mal-L + NADP+ => Pyruvate + CO2 + NADPH | cytosol | 1.1.1.40 | - | -
Inorganic diphosphatase | H2O + Diphosphate => H+ + 2 Phosphate | cytosol | 3.6.1.1 | - | -
Phosphoenolpyruvate carboxylase | CO2 + H2O + Phosphoenolpyruvate => H+ + Phosphate + Oxaloacetate | cytosol | 4.1.1.31 | - | -
Phosphoenolpyruvate carboxykinase | ATP C10H12N5O13P3 + Oxaloacetate => CO2 + ADP C10H12N5O10P2 + Phosphoenolpyruvate | cytosol | 4.1.1.49 | - | -

Subsystem: Anaplerotic Reactions